Gut microbiome atlas model msp_0584: Exchange and demand reactions
Organism: Eggerthella sp. CAG:298 (metagenomic species pangenome msp_0584)
135 reactions.

Boundary reactions, boundary, both ways: Cl-; Cu2+; Mg; Ca2+; H2O; H2; Fe2+; fe3; L-Alanine; L-Arginine; L-Asparagine; L-Aspartate; L-Cysteine; L-Glutamate; L-Glutamine; L-Histidine; L-Isoleucine; L-Leucine; L-Lysine; L-Methionine; L-Phenylalanine; L-Threonine; L-Tryptophan; L-Tyrosine; L-Valine; Glycine; L-Proline; Mn2+; Co2+; Folate; H+; Zn2+; L-Serine.
Boundary reactions, boundary, enters the system: Sulfate; Phosphate; D-Glucose; Adenosine; AMP; Deoxyadenosine; D-Ribose; Heme; HYXN; Inosine; LACT; L-Arabinose; Maltose; Niacin; Pyridoxal; Riboflavin; Sucrose; Thyminose; Uracil; Uridine; Nitrate; PAN; D-Fructose; D-Mannose; L-Rhamnose; beta D-Galactose; Melibiose.
Boundary reactions, boundary, leaves the system: NH3; Biomass; Butyrate; D-Lactate; Ethanol; Formate; L-Lactate; Propionate; CO2; Acetate; Succinate; (S,S)-2,3-Butanediol; BDOH; H2S; Acetaldehyde; Choline; Acetoacetate; Formaldehyde; Fumarate; indol; Isovaleric acid.
Boundary reactions, boundary, closed by default: Nitrite; O2; BIOT; Cytidine; Cytosine; D-Alanine; Deoxyguanosine; Deoxyinosine; Deoxyuridine; D-Serine; GLUM; Glycerol; GSH; Guanine; Homocysteine; L-Inositol; Ornithine; PPi; XAN; 5'-Deoxyadenosine; Citrate; Cys-Gly; Glycolaldehyde; Methanol; N-Acetyl-D-glucosamine; PM; Putrescine; Sorbitol; Spermidine; Taurine; Thiamin; Tryptamine; Tyramine; Oxidized glutathione; Adenine; Nicotinamide; 4-Hydroxybenzoate; D-Glutamate; N-Acetyl-D-mannosamine; Siroheme; Menaquinone 7; 2-Demethylmenaquinone 8; Menaquinone 8; Ubiquinone-8; ABEE; Neu5Ac; Nicotinamide ribonucleotide; 1,2-Diacyl-sn-glycerol dioctadecanoyl; Cholesterol; Oxalate; Arabinan; Melitose; H2O2; Sulfite.